SRR9205802.asm1 (Gibbons-Lab/2021_microbiome_course_data), a genome-scale metabolic model of an organism or community that the file does not name: subsystems with one or two reactions
The model file names no subsystems; reactions are grouped by the subsystem or pathway that their identifiers have in BiGG, VMH, KEGG or MetaCyc, so a group may be only a fragment of its pathway.

- H+ + L-Lactaldehyde + NADPH <=> 1,3-Propanediol + NADP+ in the cytosol. 1,3-propanediol dehydrogenase, encoded by k141_6_30.
Subsystem: Alternate Carbon

- 2-Dehydropantoate <=> 3-Methyl-2-oxobutanoate + Formaldehyde in the cytosol. 2-dehydropantoate formaldehyde-lyase (3-methyl-2-oxobutanoate-forming) (EC 2.1.2.11, 4.1.2.12), encoded by k141_4_31.
- Beta-Alanine + ATP + (R)-Pantoate => AMP + H+ + (R)-Pantothenate + Diphosphate in the cytosol. Pantoate---beta-alanine ligase (EC 6.3.2.1), encoded by k141_68_13.
Subsystem: Pantothenate and CoA biosynthesis

- 4-Aminobutanal + H2O + NADP+ <=> 4-Aminobutanoate + 2 H+ + NADPH in the cytosol. 4-Aminobutyraldehyde:NAD+ oxidoreductase (EC 1.2.1.3), no gene assigned.
Subsystem: Urea cycle and metabolism of amino groups

- 4-Aminobenzoate [cytosol] <=> 4-Aminobenzoate [extracellular space]. 4 Aminobenzoate mitochondrial transport via diffusion, no gene assigned.
- Isobutanol [cytosol] => Isobutanol [extracellular space]. IBTOLt, no gene assigned.
Subsystem: Transport of unknown mechanism

- Acetoacetyl-CoA + H+ + NADPH <=> (R)-3-Hydroxybutyryl-CoA + NADP+ in the cytosol. Acetoacetyl CoA reductase (EC 1.1.1.36), encoded by k141_57_57.
Subsystem: PHB byosynthesis

- N-Acetyl-D-glucosamine 6-phosphate <=> N-Acetyl-D-glucosamine 1-phosphate in the cytosol. Phosphoacetylglucosamine mutase (EC 5.4.2.3), no gene assigned.
Subsystem: Aminosugars metabolism

- R Acetoin + CoA + NAD+ => Acetaldehyde + Acetyl-CoA + H+ + NADH in the cytosol. Acetoin dehydrogenase, encoded by k141_35_54.
Subsystem: Alternate Carbon, Butanediol Metabolism

- O Acetyl L homoserine + Hydrogen sulfide => Acetate + L-Homocysteine + H+ in the cytosol. O-aceytlhomoserine thiol lyase, encoded by k141_35_100.
Subsystem: Amino acid metabolism: Cysteine and Methionine metabolism

- 5-amino-1-(5-phospho-D-ribosyl)imidazole + CO2 <=> 5-amino-1-(5-phospho-D-ribosyl)imidazole-4-carboxylate + H+ in the cytosol. Phosphoribosylaminoimidazole carboxylase (EC 4.1.1.21), encoded by k141_3_21 or k141_3_22 or (k141_3_21 and k141_3_22).
Subsystem: IMP Biosynthesis

- D-Glyceraldehyde + H+ + NADPH <=> Glycerol + NADP+ in the cytosol. Alcohol dehydrogenase  glycerol  NADP (EC 1.1.1.2, 1.1.1.21, 1.1.1.372, 1.1.1.72), encoded by k141_3_87 or k141_52_43 or k141_69_74.
Subsystem: Glycerolipid metabolism

- 2-Demethylmenaquinone 8 + S-Adenosyl-L-methionine + H+ => S-Adenosyl-L-homocysteine + Menaquinol 8 in the cytosol. S-adenosylmethione:2-demthylmenaquinone methyltransferase (menaquinone 8), encoded by k141_69_266.
Subsystem: Ubiquinone Biosynthesis

- L-Carnosine + H2O => Beta-Alanine + L-Histidine in the cytosol. Nalpha-(beta-alanyl)-L-histidine hydrolase IR, encoded by k141_35_206 or k141_48_8 or k141_59_13.
- Beta-Alanine + Pyruvate <=> L-Alanine + Malonate semialdehyde in the cytosol. B alanine pyruvate aminotransferase (EC 2.6.1.18), no gene assigned.
Subsystem: beta-Alanine metabolism

- ATP + H+ + Pantetheine 4'-phosphate => Dephospho-CoA + Diphosphate in the cytosol. ATP:pantetheine-4'-phosphate adenylyltransferase (EC 2.7.7.3), encoded by k141_55_40.
Subsystem: Cofactor and Prosthetic Group Biosynthesis, Pantothenate and CoA Biosynthesis

- L-Arginine + H2O => Ornithine + Urea in the cytosol. Arginase (EC 3.5.3.1), encoded by k141_3_181.
Subsystem: Urea cycle/amino group metabolism

- L-Arogenate + NAD+ => CO2 + H+ + NADH + L-Tyrosine in the cytosol. ARNO, encoded by k141_17_19.
- NADP+ + Quinate <=> 3-Dehydroquinate + H+ + NADPH in the cytosol. Quinate dehydrogenase  NADP, encoded by k141_35_186.
Subsystem: Phenylalanine, tyrosine and tryptophan biosynthesis

- Cellobiose + H2O => 2 D-Glucose in the periplasm. Beta glucosidase  periplasmic, encoded by k141_55_360.
Subsystem: Cell Envelope Biosynthesis, Cellulose Metabolism

- 2 Hydrogen peroxide => 2 H2O + O2 in the cytosol. Catalase (EC 1.11.1.21, 1.11.1.6), encoded by k141_59_23 or k141_69_277.
- 2 H+ + 2 Superoxide anion => Hydrogen peroxide + O2 in the cytosol. Superoxide dismutase (EC 1.15.1.1), encoded by k141_55_178.
Subsystem: ROS Detoxification

- Choline + NAD+ => Betaine aldehyde + H+ + NADH in the cytosol. Choline dehydrogenase (EC 1.1.1.1), encoded by k141_3_87 or k141_69_74.
Subsystem: Other Amino Acid Metabolism

- Choline + FAD => Betaine aldehyde + FADH2 in the cytosol. Choline dehydrogenase  FAD dependent (EC 1.1.99.1), encoded by k141_69_74.
Subsystem: Other function

- 2 H+ [cytosol] + Menaquinol 7 [cytosol] + 0.5 O2 [cytosol] => H2O [cytosol] + 2 H+ [extracellular space] + Menaquinone 7 [cytosol]. Menaquinol oxidase  71 protons, encoded by k141_3_145 or (k141_3_145 and k141_3_146).
Subsystem: Membrane bioenergetics

- FADH2 + Menaquinone 8 => FAD + Menaquinol 8 in the cytosol. Menaquinone:FAD oxidoreductase, encoded by k141_33_155 or (k141_33_155 and k141_33_156).
- Hydrogen [cytosol] + 2 H+ [cytosol] + Menaquinone 8 [cytosol] => 2 H+ [extracellular space] + Menaquinol 8 [cytosol]. Hydrogenase (menaquinone8: 2 protons), encoded by k141_8_55.
Subsystem: Energy Metabolism

- Farnesyl diphosphate + Isopentenyl diphosphate => Geranylgeranyl diphosphate + Diphosphate in the cytosol. Farnesyltranstransferase (EC 2.5.1.29), encoded by k141_40_16 or k141_55_498 or k141_69_159.
Subsystem: Cholesterol metabolism

- D-Glucuronate + H2O + NAD+ <=> D-Glucarate + 2 H+ + NADH in the cytosol. Glucoronate dehydrogenase, no gene assigned.
Subsystem: Alternate Carbon, Ascorbate and Aldarate Metabolism

- Beta-1,3/1,4-glucan (Barley, n=4, Glc beta1->3,4 Glc) + 3 H2O => 4 D-Glucose in the cytosol. Glucan hydrolysis by beta-1,4- and beta-1,3 glucosidase, encoded by k141_55_360 or k141_70_68.
- Beta-1,3/1,4-glucan (Barley, n=6, Glc beta1->3,4 Glc) + 5 H2O => 6 D-Glucose in the cytosol. Glucan hydrolysis by beta-1,4- and beta-1,3 glucosidase, encoded by k141_55_360 or k141_70_68.
Subsystem: Glucan Metabolism

- 4-Aminobutanoate [cytosol] + L-Glutamate [extracellular space] <=> 4-Aminobutanoate [extracellular space] + L-Glutamate [cytosol]. 4-aminobutyrate/glutamate antiport, encoded by k141_55_127.
Subsystem: Putative Transporters

- Glyoxylate + H+ + NADH => Glycolate + NAD+ in the cytosol. Glycolate dehydrogenase (NAD) (EC 1.1.1.26, 1.1.1.29, 1.1.1.79), encoded by k141_33_55.
Subsystem: Glyoxylate Metabolism

- Glyoxylate + H+ + NADH + Ammonium => Glycine + H2O + NAD+ in the cytosol. Gylcine dehydrogenase (deamidating), encoded by k141_48_4.
Subsystem: Photorespiration/Glyoxylate Degredation

- 2 Reduced glutathione + Hydrogen peroxide => Oxidized glutathione + 2 H2O in the cytosol. Glutathione peridoxase (EC 1.11.1.9), encoded by k141_35_73 or k141_55_494.
Subsystem: Glutathione metabolism

- All trans Hexaprenyl diphosphate + Isopentenyl diphosphate => All-trans-Heptaprenyl diphosphate + Diphosphate in the cytosol. Trans-hexaprenyltranstransferase (EC 2.5.1.-), encoded by k141_69_159.
Subsystem: Teichoic acid biosynthesis

- Mercaptopyruvate + Sulfite => Pyruvate + Thiosulfate in the cytosol. 3-Mercaptopyruvate:Cyanide Sulfurtransferase, no gene assigned.
Subsystem: Sulfite metabolism

- Isocitrate + NAD+ <=> 2-Oxoglutarate + CO2 + NADH in the cytosol. Isocitrate dehydrogenase (NAD) (EC 1.1.1.286, 1.1.1.41), encoded by k141_29_28.
Subsystem: Citrate cycle (TCA cycle)

- Acetyl-CoA + 20 H+ + 7 Malonyl CoA + 14 NADPH => 7 CO2 + 8 CoA + 6 H2O + Hexadecanoate (n-C16:0) + 14 NADP+ in the cytosol. B-ketoacyl synthetase (palmitate, n-C16:0) (EC 2.3.1.41, 2.3.1.85), encoded by (k141_17_22 and k141_55_116) or (k141_17_22 and k141_57_57 and k141_68_83) or (k141_17_22 and k141_55_116 and k141_57_57 and k141_68_83 and k141_69_264).
Subsystem: Fatty acid elongation

- H2O + Laminaribiose => 2 D-Glucose in the cytosol. Laminaribiase, encoded by k141_55_360 or k141_70_68.
Subsystem: Laminarine Metabolism

- L-Lysine <=> D-Lysine in the cytosol. Lysine racemase (EC 5.1.1.5, 5.1.1.9), encoded by k141_70_40.
Subsystem: Lysine metabolism

- H2O + Mannotriose (beta-1,4) => D-Mannose + Mannobiose (beta-1,4) in the cytosol. Mannase, encoded by k141_49_17.
- H2O + Mannobiose (beta-1,4) => 2 D-Mannose in the cytosol. Mannase, encoded by k141_49_17.
Subsystem: Mannan Metabolism

- 2-C-methyl-D-erythritol 4-phosphate + CTP + H+ => 4-(cytidine 5'-diphospho)-2-C-methyl-D-erythritol + Diphosphate in the cytosol. 2-C-methyl-D-erythritol 4-phosphate cytidylyltransferase, encoded by k141_68_20.
Subsystem: Cofactor and Prosthetic Group Biosynthesis, Terpenoid backbone biosynthesis

- D-Glucose 6-phosphate => 1D-myo-Inositol 1-phosphate in the cytosol. Myo Inositol 1 phosphate synthase (EC 5.5.1.4), no gene assigned.
Subsystem: Inositol phosphate metabolism

- 2 H+ + 5,10-Methylenetetrahydrofolate + NADPH => 5-Methyltetrahydrofolate + NADP+ in the cytosol. 5, 10 methylenetetrahydrofolate reductase NADPH (EC 1.5.1.20), encoded by k141_62_48 or k141_62_49.
Subsystem: Cofactor biosynthesis: Folate biosynthesis

- H+ + Ammonia <=> Ammonium in the cytosol. Ammomnium proton dissociation, spontaneous (no gene).
Subsystem: Other

- ATP + H2O => ADP + H+ + Phosphate in the cytosol. Nucleoside-triphosphatase (ATP) (EC 3.6.1.15, 3.6.1.3, 3.6.1.5, 3.6.1.8, 3.6.3.1, 3.6.3.10, 3.6.3.11, 3.6.3.12, 3.6.3.14, 3.6.3.15, 3.6.3.16, 3.6.3.17, 3.6.3.18, 3.6.3.19, 3.6.3.2, 3.6.3.20, 3.6.3.21, 3.6.3.22, 3.6.3.23, 3.6.3.24, 3.6.3.25, 3.6.3.26, 3.6.3.27, 3.6.3.28, 3.6.3.29, 3.6.3.3, 3.6.3.30, 3.6.3.31, 3.6.3.32, 3.6.3.33, 3.6.3.34, 3.6.3.35, 3.6.3.36, 3.6.3.37, 3.6.3.38, 3.6.3.39, 3.6.3.4, 3.6.3.40, 3.6.3.41, 3.6.3.42, 3.6.3.43, 3.6.3.44, 3.6.3.46, 3.6.3.47, 3.6.3.48, 3.6.3.49, 3.6.3.5, 3.6.3.50, 3.6.3.51, 3.6.3.52, 3.6.3.53, 3.6.3.54, 3.6.3.6, 3.6.3.7, 3.6.3.8, 3.6.3.9, 3.6.4.1, 3.6.4.10, 3.6.4.11, 3.6.4.12, 3.6.4.13, 3.6.4.2, 3.6.4.3, 3.6.4.4, 3.6.4.5, 3.6.4.6, 3.6.4.7, 3.6.4.8, 3.6.4.9), encoded by k141_33_209 or k141_55_483.
- ATP + H2O => ADP + H+ + Phosphate in the cytosol. ATP maintenance requirement (EC 3.6.1.15, 3.6.1.3, 3.6.1.5), no gene assigned.
Subsystem: Biomass and maintenance functions

- Nitrate + Reduced thioredoxin => H2O + Nitrite + Oxidized thioredoxin in the cytosol. NTRARz, encoded by k141_55_494.
Subsystem: Nitrite metabolism

- All-trans-Heptaprenyl diphosphate + Isopentenyl diphosphate => All-trans-Octaprenyl diphosphate + Diphosphate in the cytosol. R05611, no gene assigned.
Subsystem: Ubiquinone and other terpenoid-quinone biosynthesis

- 2-Oxoglutarate + Pyridoxamine 5'-phosphate => D-Glutamate + Pyridoxal 5'-phosphate in the cytosol. P52O, no gene assigned.
Subsystem: Vitamin B6 metabolism

- H+ + Lipoamide + Pyruvate => S-Acetyldihydrolipoamide + CO2 in the cytosol. Pyruvate dehydrogenase (lipoamide) (EC 1.2.4.1), encoded by k141_35_54.
- S-Acetyldihydrolipoamide + CoA <=> Acetyl-CoA + Dihydrolipoamide in the cytosol. Pyruvate dehydrogenase (dihydrolipoamide) reversible (EC 2.3.1.12, 2.3.1.168), no gene assigned.
Subsystem: Gluconeogenesis

- H2O + Phenethylamine + Pyrroloquinoline-quinone => Ammonium + Phenylacetaldehyde + Reduced pyrroloquinoline-quinone in the periplasm. Phenethylamine pqq  oxidoreductase  deaminating, no gene assigned.
Subsystem: Aromatic Compounds Degradation, Phenylacetyl CoA Catabolom

- D-4'-Phosphopantothenate + CTP + L-Cysteine => N-((R)-4-Phosphopantothenoyl)-L-cysteine + CDP + H+ + Phosphate in the cytosol. Phosphopantothenate-cysteine ligase (EC 6.3.2.5), encoded by k141_55_221.
Subsystem: Vitamins and Cofactor Biosynthesis

- D-4'-Phosphopantothenate + ATP + L-Cysteine => N-((R)-4-Phosphopantothenoyl)-L-cysteine + AMP + H+ + Diphosphate in the cytosol. 4'-Phosphopantothenate:L-cysteine ligase (EC 6.3.2.5), encoded by k141_55_221.
Subsystem: CoA Biosynthesis

- Alpha-D-Ribose 5-phosphate + Uracil => H2O + Pseudouridine 5 phosphate in the cytosol. Pseudouridylate synthase, encoded by k141_44_16.
Subsystem: Translation

- Phosphoenolpyruvate [cytosol] + D-Sorbitol [extracellular space] => Pyruvate [cytosol] + D-Sorbitol 6-phosphate [cytosol]. D-sorbitol transport via PEP:Pyr PTS, encoded by k141_57_62.
Subsystem: PEP-dependent transporter

- D-Fructose 6-phosphate + UDPglucose => H+ + Sucrose 6-phosphate + UDP in the cytosol. Sucrose phosphate synthase (EC 2.4.1.14), encoded by k141_55_466.
Subsystem: Glycogen and sucrose metabolism

- ATP + Thiamin => AMP + H+ + Thiamine diphosphate in the cytosol. Thiamine diphosphokinase (EC 2.7.6.2), no gene assigned.
Subsystem: Thiamine metabolism

- 2-Oxoglutarate + L-Tryptophan <=> L-Glutamate + Indolepyruvate in the cytosol. Tryptophan transaminase (EC 2.6.1.27), encoded by k141_33_30 or k141_3_157.
Subsystem: Tryptophan metabolism

- H2O + UDP-N-acetyl-D-glucosamine <=> N-Acetyl-D-mannosamine + H+ + UDP in the cytosol. UDP-N-acetyl-D-glucosamine 2-epimerase (Hydrolysis) (EC 3.2.1.183, 5.1.3.14, 5.1.3.7), encoded by k141_44_51 or k141_69_197.
- UDP-N-acetyl-D-glucosamine <=> UDP-N-acetyl-D-galactosamine in the cytosol. UDP-N-acetylglucosamine 4-epimerase (EC 5.1.3.2, 5.1.3.7), encoded by k141_44_51 or k141_52_70.
Subsystem: Aminosugar metabolism

- Undecaprenyl-diphospho-N-acetylmuramoyl-L-alanyl-gamma-D-glutamyl-L-lysyl-D-alanyl-D-alanine + UDP-N-acetyl-D-glucosamine => H+ + Undecaprenyl-diphospho-N-acetylmuramoyl-(N-acetylglucosamine)-L-alanyl-gamma-D-glutamyl-L-lysyl-D-alanyl-D-alanine + UDP in the cytosol. UDP-N-acetylglucosamine-N-acetylmuramyl-(pentapeptide)pyrophosphoryl-undecaprenol N-acetylglucosamine transferase (EC 2.4.1.227), encoded by k141_69_140.
Subsystem: Peptidoglycan Metabolism